One subsystem of AGORA2 Leptotrichia goodfellowii DSM 19756, a genome-scale metabolic model of Leptotrichia goodfellowii DSM 19756, version 2.01: 10 reactions and 6 genes.
Reactions are grouped by the subsystem they have in other AGORA2 strains.

- ATP + Dihydropteroate + L-glutamate => ADP + 7,8-Dihydrofolate + proton + hydrogenphosphate in the cytoplasm. dihydrofolate synthase (EC 6.3.2.12), encoded by LEPGO_RS0108790 and LEPGO_RS0108790. MetaNetX MNXR32670.
- 7,8-Dihydrofolate + Nicotinamide adenine dinucleotide phosphate <=> Folate + Nicotinamide adenine dinucleotide phosphate - reduced in the cytoplasm. dihydrofolate reductase (EC 1.5.1.3), encoded by LEPGO_RS0107955. MetaNetX MNXR2269.
- 7,8-Dihydrofolate + proton + Nicotinamide adenine dinucleotide phosphate - reduced <=> Nicotinamide adenine dinucleotide phosphate + 5,6,7,8-Tetrahydrofolate in the cytoplasm. Dihydrofolate Reductase (EC 1.5.1.3), encoded by LEPGO_RS0107955. Rhea 15012; KEGG R00939; MetaNetX MNXR97401.
- ATP + L-glutamate + 5,6,7,8-Tetrahydrofolate => ADP + proton + hydrogenphosphate + Tetrahydrofolyl-[Glu](2) in the cytoplasm. TetrahydrofolateL-glutamate gamma-ligase (ADP-forming) (EC 6.3.2.17), encoded by LEPGO_RS0108790 and LEPGO_RS0108790. MetaNetX MNXR82872.
- ATP + Formate + 5,6,7,8-Tetrahydrofolate => 10-Formyltetrahydrofolate + ADP + hydrogenphosphate in the cytoplasm. Formate-Tetrahydrofolate Ligase (EC 6.3.2.17), encoded by LEPGO_RS0107195. MetaNetX MNXR2319.
- 10-Formyltetrahydrofolate + ATP + 4 L-glutamate => 10-formyltetrahydrofolate-[Glu](5) + ADP + 3 Water + proton + hydrogenphosphate in the cytoplasm. Folylpolyglutamate Synthetase (10Fthf) (EC 6.3.2.17), encoded by LEPGO_RS0108790 and LEPGO_RS0108790. MetaNetX MNXR81305.
- Water + 5,10-Methenyltetrahydrofolate <=> 10-Formyltetrahydrofolate + proton in the cytoplasm. Methenyltetrahydrofolate Cyclohydrolase (EC 3.5.4.9), encoded by LEPGO_RS0107195 or (LEPGO_RS0101020 and LEPGO_RS0101020). Rhea 23703; KEGG R01655; MetaNetX MNXR101748.
- 5-formyltetrahydrofolate(2-) + ATP => ADP + 5,10-Methenyltetrahydrofolate + hydrogenphosphate in the cytoplasm. 5-Formethyltetrahydrofolate Cyclo-Ligase (EC 6.3.3.2), encoded by LEPGO_RS0101280. Rhea 10491; KEGG R02301; MetaNetX MNXR99668.
- 5,10-Methylenetetrahydrofolate + Nicotinamide adenine dinucleotide phosphate <=> 5,10-Methenyltetrahydrofolate + Nicotinamide adenine dinucleotide phosphate - reduced in the cytoplasm. Methylenetetrahydrofolate Dehydrogenase (NADP) (EC 1.5.1.5), encoded by LEPGO_RS0101020 and LEPGO_RS0101020. Rhea 22815; KEGG R01220; MetaNetX MNXR101749.
- 5-Methyltetrahydrofolate + Nicotinamide adenine dinucleotide phosphate <=> 2 proton + 5,10-Methylenetetrahydrofolate + Nicotinamide adenine dinucleotide phosphate - reduced in the cytoplasm. methylenetetrahydrofolate reductase NADPH2 (EC 1.5.1.20), encoded by LEPGO_RS0102995. MetaNetX MNXR3645.

Subsystem: Folate metabolism